1101_or_mb1_mdr_rdr_dp_mb2_lib_bz_fix (JorgeAEP/JorgeEspejel_MasterThesis), a genome-scale metabolic model of an organism or community that the file does not name: subsystems with one or two reactions
The model file names no subsystems; reactions are grouped by the subsystem or pathway that their identifiers have in BiGG, VMH, KEGG or MetaCyc, so a group may be only a fragment of its pathway.

Pantothenate and CoA biosynthesis
- 2-Dehydropantoate <-> 3-Methyl-2-oxobutanoate + Formaldehyde in the cytosol. 2-dehydropantoate formaldehyde-lyase (3-methyl-2-oxobutanoate-forming) (EC 2.1.2.11, 4.1.2.12), encoded by HAOEBK_04451.

Alanine, aspartate and glutamate metabolism
- 2-Oxoglutarate + Beta-Alanine <-> L-Glutamate + Malonate semialdehyde in the cytosol. 3-Aminopropanoate 2-oxoglutarate aminotransferase, encoded by HAOEBK_01754.
- Pyruvate + L-Serine -> L-Alanine + Hydroxypyruvate in the cytosol. Serine-pyruvate aminotransferase (EC 2.6.1.51), encoded by HAOEBK_00325.

Benzoate degradation
- Coenzyme A + 3-Oxoadipyl-CoA -> Acetyl-CoA + Succinyl-CoA in the cytosol. 3-oxoadipyl-CoA thiolase (EC 2.3.1.16, 2.3.1.174), encoded by HAOEBK_02137 or HAOEBK_02883 or HAOEBK_05280.

Urea cycle and metabolism of amino groups
- 4-Aminobutanal + H2O + Nicotinamide adenine dinucleotide phosphate <-> 4-Aminobutanoate + 2 H+ + Nicotinamide adenine dinucleotide phosphate - reduced in the cytosol. 4-Aminobutyraldehyde:NAD+ oxidoreductase (EC 1.2.1.3), encoded by HAOEBK_01808 or HAOEBK_04717 or HAOEBK_05259.

Aromatic Acid Breakdown
- 4-Hydroxyphenylacetaldehyde + H2O + Nicotinamide adenine dinucleotide <-> 4-Hydroxyphenylacetate + 2 H+ + Nicotinamide adenine dinucleotide - reduced in the cytosol. Aldehyde dehydrogenase  4 hydroxyphenylacetaldehyde  NAD (EC 1.2.1.53), encoded by HAOEBK_01017.
- 5-Carboxy-2-oxohept-3-enedioate + H+ -> 2-Hydroxyhepta-2-4-dienedioate + CO2 in the cytosol. OPET decarboxylase, encoded by HAOEBK_04987.

Cofactor and Prosthetic Group Biosynthesis, Thiamine Metabolism
- 4-Hydroxy-benzyl alcohol + Nicotinamide adenine dinucleotide <-> 4-Hydroxybenzaldehyde + H+ + Nicotinamide adenine dinucleotide - reduced in the cytosol. 4 hydroxy benzyl alcohol dehydrogenase, no gene assigned.

PHB byosynthesis
- Acetoacetyl-CoA + H+ + Nicotinamide adenine dinucleotide phosphate - reduced <-> (R)-3-Hydroxybutyryl-CoA + Nicotinamide adenine dinucleotide phosphate in the cytosol. Acetoacetyl CoA reductase (EC 1.1.1.36), encoded by HAOEBK_01601.

Vitamins & Cofactor Biosynthesis
- Acyl carrier protein + H2O -> Apoprotein + 2 H+ + Pantetheine 4'-phosphate in the cytosol. [acyl-carrier-protein] phosphodiesterase (EC 3.1.4.14), encoded by HAOEBK_03556.
- Adenosyl cobinamide + H2O <-> Adenosyl-cobyric acid + 1-Aminopropan-2-ol in the cytosol. MNXR85327 (EC 3.5.1.90), no gene assigned.

Energy Production and Conversion
- Acetate + ATP + Coenzyme A -> Acetyl-CoA + AMP + Diphosphate in the cytosol. Acetyl-CoA synthetase, encoded by HAOEBK_05556.

Alternate Carbon, Butanediol Metabolism
- R Acetoin + Coenzyme A + Nicotinamide adenine dinucleotide -> Acetaldehyde + Acetyl-CoA + H+ + Nicotinamide adenine dinucleotide - reduced in the cytosol. Acetoin dehydrogenase, encoded by HAOEBK_02879 or (HAOEBK_00202 and HAOEBK_00206) or (HAOEBK_00206 and HAOEBK_00413).

Coenzymes and prosthetic groups
- 5-amino-1-(5-phospho-D-ribosyl)imidazole + H2O -> 4-Amino-5-hydroxymethyl-2-methylpyrimidine + Glycolaldehyde + 0.5 O2 + Phosphate in the cytosol. 4 amino 5 hydroxymethyl 2 methylpyrimidine synthetase, encoded by HAOEBK_05301.

Purine metabolism (De novo)
- 5-amino-1-(5-phospho-D-ribosyl)imidazole + ATP + CO2 + H2O -> 5-amino-1-(5-phospho-D-ribosyl)imidazole-4-carboxylate + ADP + 2 H+ + Phosphate in the cytosol. Phosphoribosylaminoimidazole carboxylase  ATP dependent, encoded by HAOEBK_05066 and HAOEBK_05067.
- ATP + Glycine + 5-Phospho-beta-D-ribosylamine <-> ADP + N1-(5-Phospho-D-ribosyl)glycinamide + H+ + Phosphate in the cytosol. Phosphoribosylamine---glycine ligase (EC 6.3.4.13), encoded by HAOEBK_02843.

1 2 Propanediol Catabolism
- H+ + Nicotinamide adenine dinucleotide - reduced + Propanal <-> Nicotinamide adenine dinucleotide + 1-Propanol in the cytosol. Alcohol dehydrogenase Propanal (EC 1.1.1.1, 1.1.1.2, 1.1.1.202, 1.1.1.21, 1.1.1.51), encoded by HAOEBK_00697 or HAOEBK_04513.

beta-Alanine metabolism
- L-Carnosine + H2O -> Beta-Alanine + L-Histidine in the cytosol. Nalpha-(beta-alanyl)-L-histidine hydrolase IR, encoded by HAOEBK_01618 or HAOEBK_01970.
- Beta-Alanine + Pyruvate <-> L-Alanine + Malonate semialdehyde in the cytosol. B alanine pyruvate aminotransferase (EC 2.6.1.18), encoded by HAOEBK_04792.

Cofactor and Prosthetic Group Biosynthesis, Pantothenate and CoA Biosynthesis
- ATP + H+ + Pantetheine 4'-phosphate -> Dephospho-CoA + Diphosphate in the cytosol. ATP:pantetheine-4'-phosphate adenylyltransferase (EC 2.7.7.3), encoded by HAOEBK_03868.

Urea cycle/amino group metabolism
- L-Arginine + H2O -> Urea + Ornithine in the cytosol. Arginase (EC 3.5.3.1), encoded by HAOEBK_05448.

Nicotinate and nicotinamide metabolism
- L-Aspartate + Nicotinamide adenine dinucleotide -> 2 H+ + Iminoaspartate + Nicotinamide adenine dinucleotide - reduced in the cytosol. L-aspartate oxidase (EC 1.4.1.21), encoded by HAOEBK_03256.
- H+ + Nicotinate + 5-Phospho-alpha-D-ribose 1-diphosphate <-> Nicotinate D-ribonucleotide + Diphosphate in the cytosol. NAPRTase (rev) (EC 2.4.2.11), encoded by HAOEBK_05436.

arsenate detoxification II
- Arsenate + Reduced thioredoxin + H+ -> Arsenite + H2O + Oxidized thioredoxin in the cytosol. Arsenate reductase (thioredoxin) (EC 1.20.4.1, 1.20.4.4), encoded by HAOEBK_02421.

Pyrimidine metabolism
- N-Carbamoyl-beta-alanine + H2O + 2 H+ -> Beta-Alanine + CO2 + Ammonium in the cytosol. Beta-ureidopropionase (EC 3.5.1.6), encoded by HAOEBK_01889 or HAOEBK_04927.
- DCMP + H2O + H+ -> DUMP + Ammonium in the cytosol. DCMP deaminase (EC 3.5.4.12), encoded by HAOEBK_03618.

ROS Detoxification
- 2 Hydrogen peroxide -> 2 H2O + O2 in the cytosol. Catalase (EC 1.11.1.21, 1.11.1.6), encoded by HAOEBK_00644 or HAOEBK_05462.
- 2 H+ + 2 Superoxide anion -> Hydrogen peroxide + O2 in the cytosol. Superoxide dismutase (EC 1.15.1.1), encoded by HAOEBK_03054 or HAOEBK_03258.

Cellulose Metabolism
- Cellobiose + Phosphate <-> D-Glucose 1-phosphate + D-Glucose in the cytosol. Cellobiose phosphorylase (EC 2.4.1.20), encoded by HAOEBK_05742.

Other function
- Choline + Flavin adenine dinucleotide oxidized -> Betaine aldehyde + Flavin adenine dinucleotide reduced in the cytosol. Choline dehydrogenase  FAD dependent (EC 1.1.99.1), encoded by HAOEBK_04513.

Oxidoreduction of electron transfer metabolites
- H2O + Carbon monoxide + Oxidized ferredoxin -> CO2 + 2 H+ + Reduced ferredoxin in the cytosol. CO2FO, encoded by HAOEBK_00913.
- H+ + Nicotinamide adenine dinucleotide phosphate - reduced + Succinyl-CoA <-> Coenzyme A + Nicotinamide adenine dinucleotide phosphate + Succinic semialdehyde in the cytosol. Succinyl-coA reductase (NADPH) (EC 1.2.1.76), encoded by HAOEBK_05880.

Carbon metabolism
- Carbon monoxide + 2 Oxidized ferredoxin + H2O <-> CO2 + 2 Reduced ferredoxin + 2 H+ in the cytosol. MNXR26399, encoded by HAOEBK_05454 and HAOEBK_05455 and HAOEBK_05456.

Sulfite metabolism
- Hydrogen cyanide + Thiosulfate -> H+ + Sulfite + Thiocyanate in the cytosol. Cyanide sulfurtransferase (EC 2.8.1.1), encoded by HAOEBK_04091.
- Mercaptopyruvate + Sulfite -> Pyruvate + Thiosulfate in the cytosol. 3-Mercaptopyruvate:Cyanide Sulfurtransferase, no gene assigned.

Fatty acid biosynthesis
- 2 H+ + 2 Nicotinamide adenine dinucleotide phosphate - reduced + 2 O2 + Phosphatidylethanolamine (dihexadecanoyl, n-C16:0) -> 4 H2O + 2 Nicotinamide adenine dinucleotide phosphate + Phosphatidylethanolamine (dihexadec-9enoyl, n-C16:1) in the cytosol. PE160 desaturase  pe C160  pe C161d9, no gene assigned.
- 2 H+ + 2 Nicotinamide adenine dinucleotide phosphate - reduced + 2 O2 + Phosphatidylglycerol (dihexadecanoyl, n-C16:0) -> 4 H2O + 2 Nicotinamide adenine dinucleotide phosphate + Phosphatidylglycerol (dihexadec-9-enoyl, n-C16:1) in the cytosol. PG160 desaturase  pg C160  pg C161d9, no gene assigned.

Folate biosynthesis
- Dihydroneopterin -> 2 Amino 4 hydroxy 6 hydroxymethyl 7 8 dihydropteridine + Glycolaldehyde in the cytosol. Dihydroneopterin aldolase, encoded by HAOEBK_04122.

Phenylacetyl-CoA pathway
- Coenzyme A + 2 H2O + 1,2-Dihydroxy-1,2-dihydrophenylacetyl-CoA -> (3S)-3-Hydroxyadipyl-CoA + Acetyl-CoA + H+ + Hydrogen in the cytosol. 1,2-Dihydroxy-1,2-dihydrophenylacetyl-CoA Hydratase/Isomerase/Ketothiolase complex, encoded by HAOEBK_05268 and HAOEBK_05273 and HAOEBK_05280.
- (3S)-3-Hydroxyadipyl-CoA -> Hydrogen + 3-Oxoadipyl-CoA in the cytosol. 3-hydroxyadipyl-CoA dehydrogenase, encoded by HAOEBK_03427.

Riboflavin metabolism
- GTP + 3 H2O -> 2 5 Diamino 6 hydroxy 4 5 phosphoribosylamino pyrimidine + Formate + 2 H+ + Diphosphate in the cytosol. GTP cyclohydrolase II, encoded by HAOEBK_02891.
- 2 5 Diamino 6 hydroxy 4 5 phosphoribosylamino pyrimidine + H2O + H+ -> 5-Amino-6-(5'-phosphoribosylamino)uracil + Ammonium in the cytosol. Diaminohydroxyphosphoribosylaminopyrimidine deaminase, encoded by HAOEBK_01499.

Pyrimidine metabolism (De novo)
- N-Carbamoyl-L-aspartate + H+ <-> (S)-Dihydroorotate + H2O in the cytosol. DHR_1, encoded by HAOEBK_01934.

Inositol Metabolism
- D-2,3-Diketo 4-deoxy-epi-inositol + H2O -> 2-Deoxy-5-keto-D-gluconic acid + H+ in the cytosol. D-2,3-Diketo 4-deoxy-epi-inositol dehydratase (EC 3.7.1), encoded by HAOEBK_03205 and HAOEBK_03207.

Methane metabolism
- Formate + Nicotinamide adenine dinucleotide -> CO2 + Nicotinamide adenine dinucleotide - reduced in the cytosol. Formate dehydrogenase (EC 1.2.1.2), encoded by HAOEBK_00109 or HAOEBK_03356 or (HAOEBK_00109 and HAOEBK_05443) or (HAOEBK_05439 and HAOEBK_05440 and HAOEBK_05442 and HAOEBK_05444).

Membrane bioenergetics
- FMN + H+ + Nicotinamide adenine dinucleotide phosphate - reduced -> Nicotinamide adenine dinucleotide phosphate + Flavin mononucleotide reduced in the cytosol. FMN reductase  NADPH dependent, no gene assigned.
- 2 H+ [cytosol] + Menaquinol 7 [cytosol] + Nitrate [cytosol] -> H2O [cytosol] + 2 H+ [extracellular space] + Menaquinone 7 [cytosol] + Nitrite [cytosol]. Nitrate reductase, encoded by HAOEBK_00881.

PEP-dependent transporter
- L-fuculose [extracellular space] + Phosphoenolpyruvate [cytosol] -> L-Fuculose 1-phosphate [cytosol] + Pyruvate [cytosol]. FUCpts, no gene assigned.
- Phosphoenolpyruvate [cytosol] + D-Sorbitol [extracellular space] -> Pyruvate [cytosol] + D-Sorbitol 6-phosphate [cytosol]. D-sorbitol transport via PEP:Pyr PTS, encoded by HAOEBK_05418 or (HAOEBK_05418 and HAOEBK_05907).

Galactose metabolism
- Beta D-Galactose -> D-Galactose in the cytosol. Aldose 1-epimerase (galactose) (EC 5.1.3.3), encoded by HAOEBK_04796 or HAOEBK_05678.

One carbon pool by folate
- S Aminomethyldihydrolipoylprotein + 5,6,7,8-Tetrahydrofolate -> Dihydrolipolprotein + 5,10-Methylenetetrahydrofolate + Ammonium in the cytosol. Glycine cleavage complex (EC 2.1.2.10), encoded by HAOEBK_01284.
- 3 H+ + 5,10-Methylenetetrahydrofolate + Reduced ferredoxin -> 5-Methyltetrahydrofolate + Oxidized ferredoxin in the cytosol. MRF, encoded by HAOEBK_04282.

Vitamin B12 and protoheme metabolism
- Adenosyl cobinamide + GTP <-> Adenosyl cobinamide phosphate + GDP + H+ in the cytosol. GDOCBIK, encoded by HAOEBK_04253.

Amino acid metabolism: Alanine, Aspartate and Glutamate metabolism
- 2-Oxoglutarate + 2 Reduced ferredoxin + L-Glutamine + 2 H+ -> 2 Oxidized ferredoxin + 2 L-Glutamate in the cytosol. Glutamate synthase (ferredoxin), encoded by HAOEBK_01203.

Photorespiration/Glyoxylate Degredation
- Glyoxylate + H+ + Nicotinamide adenine dinucleotide - reduced + Ammonium -> Glycine + H2O + Nicotinamide adenine dinucleotide in the cytosol. Gylcine dehydrogenase (deamidating), encoded by HAOEBK_04095.

Glutathione metabolism
- Reduced glutathione + H2O -> Cys Gly + L-Glutamate in the cytosol. Glutathione hydralase (periplasmic) (EC 3.4.19.13), encoded by HAOEBK_00942.
- 5-Oxoproline + ATP + 2 H2O -> ADP + L-Glutamate + H+ + Phosphate in the cytosol. 5-Oxoproline amidohydrolase (ATP-hydrolysing) (ir) (EC 3.5.2.9), encoded by HAOEBK_00367 or HAOEBK_00502 or HAOEBK_06207 or (HAOEBK_00361 and HAOEBK_00362).

Polyprenyl Metabolism
- 2-C-methyl-D-erythritol 2,4-cyclodiphosphate + 2 Reduced ferredoxin -> H2O + 2 Oxidized ferredoxin + Hmbpp c in the cytosol. HMEDS, encoded by HAOEBK_05650.
- 2 H+ + Nicotinamide adenine dinucleotide - reduced + Hmbpp c -> H2O + Isopentenyl diphosphate + Nicotinamide adenine dinucleotide in the cytosol. HMEDR, encoded by HAOEBK_02915.

Aromatic Compounds Degradation, Toluene Pathway
- 2-Hydroxymuconate semialdehyde + H2O -> Formate + 2 H+ + 2-Oxopent-4-enoate in the cytosol. 2 hydroxymuconic semi aldehyde (EC 3.7.1.9), no gene assigned.

Citrate cycle (TCA cycle)
- Isocitrate + Nicotinamide adenine dinucleotide <-> 2-Oxoglutarate + CO2 + Nicotinamide adenine dinucleotide - reduced in the cytosol. Isocitrate dehydrogenase (NAD) (EC 1.1.1.286, 1.1.1.41), encoded by HAOEBK_01346.

Inorganic polyphosphates metabolism
- H2O + Diphosphate -> 2 Phosphate + H+ in the cytosol. Inorganic diphosphatase, encoded by HAOEBK_05619.

Fatty acid elongation
- Acetyl-CoA + 20 H+ + 7 Malonyl CoA + 14 Nicotinamide adenine dinucleotide phosphate - reduced -> 7 CO2 + 8 Coenzyme A + 6 H2O + Hexadecanoate (n-C16:0) + 14 Nicotinamide adenine dinucleotide phosphate in the cytosol. B-ketoacyl synthetase (palmitate, n-C16:0) (EC 2.3.1.41, 2.3.1.85), encoded by (HAOEBK_03305 and HAOEBK_03308 and HAOEBK_05640) or (HAOEBK_02896 and HAOEBK_03305 and HAOEBK_03308 and HAOEBK_05640).

Respiratory chain
- D-Lactate + Menaquinone 6 -> Menaquinol 6 + Pyruvate in the cytosol. LDH D1, encoded by HAOEBK_00330.

Alternate Carbon
- D-Mannose <-> D-Glucose in the cytosol. Manose epimerase, encoded by HAOEBK_00081.

Cysteine and methionine metabolism
- L-Methionine <-> D-Methionine in the cytosol. METRR, encoded by HAOEBK_01678 or HAOEBK_01703.

Mannitol Metabolism
- D-Mannitol + Nicotinamide adenine dinucleotide -> D-Fructose + H+ + Nicotinamide adenine dinucleotide - reduced in the cytosol. Mannitol dehydrogenase (fructose) (EC 1.1.1.11, 1.1.1.67), encoded by HAOEBK_01208.
- D-Mannitol + Nicotinamide adenine dinucleotide <-> H+ + D-Mannose + Nicotinamide adenine dinucleotide - reduced in the cytosol. Mannitol dehydrogenase (EC 1.1.1.255), encoded by HAOEBK_01208.

Other
- H+ + Ammonia <-> Ammonium in the cytosol. Ammomnium proton dissociation, spontaneous (no gene).

Biomass and maintenance functions
- ATP + H2O -> ADP + H+ + Phosphate in the cytosol. Nucleoside-triphosphatase (ATP) (EC 3.6.1.15, 3.6.1.3, 3.6.1.5, 3.6.1.8, 3.6.3.1, 3.6.3.10, 3.6.3.11, 3.6.3.12, 3.6.3.14, 3.6.3.15, 3.6.3.16, 3.6.3.17, 3.6.3.18, 3.6.3.19, 3.6.3.2, 3.6.3.20, 3.6.3.21, 3.6.3.22, 3.6.3.23, 3.6.3.24, 3.6.3.25, 3.6.3.26, 3.6.3.27, 3.6.3.28, 3.6.3.29, 3.6.3.3, 3.6.3.30, 3.6.3.31, 3.6.3.32, 3.6.3.33, 3.6.3.34, 3.6.3.35, 3.6.3.36, 3.6.3.37, 3.6.3.38, 3.6.3.39, 3.6.3.4, 3.6.3.40, 3.6.3.41, 3.6.3.42, 3.6.3.43, 3.6.3.44, 3.6.3.46, 3.6.3.47, 3.6.3.48, 3.6.3.49, 3.6.3.5, 3.6.3.50, 3.6.3.51, 3.6.3.52, 3.6.3.53, 3.6.3.54, 3.6.3.6, 3.6.3.7, 3.6.3.8, 3.6.3.9, 3.6.4.1, 3.6.4.10, 3.6.4.11, 3.6.4.12, 3.6.4.13, 3.6.4.2, 3.6.4.3, 3.6.4.4, 3.6.4.5, 3.6.4.6, 3.6.4.7, 3.6.4.8, 3.6.4.9), encoded by HAOEBK_01977.
- ATP + H2O -> ADP + H+ + Phosphate in the cytosol. ATP maintenance requirement (EC 3.6.1.15, 3.6.1.3, 3.6.1.5), no gene assigned.

D-Arginine and D-ornithine metabolism
- Ornithine -> D-Ornithine in the cytosol. ORNR, encoded by HAOEBK_01678 or HAOEBK_01703.

ORN transport
- ATP [cytosol] + H2O [cytosol] + Ornithine [extracellular space] -> ADP [cytosol] + H+ [cytosol] + Ornithine [cytosol] + Phosphate [cytosol]. Ornithine transport via ABC system (EC 3.6.3.21), encoded by HAOEBK_00867.

Gluconeogenesis
- H+ + Lipoamide + Pyruvate -> S-Acetyldihydrolipoamide + CO2 in the cytosol. Pyruvate dehydrogenase (lipoamide) (EC 1.2.4.1), encoded by HAOEBK_00206 or HAOEBK_00413.

Vitamin B6 metabolism
- O2 + Pyridoxine -> Hydrogen peroxide + Pyridoxal in the cytosol. Pyridoxine oxidase (EC 1.1.3.12, 1.4.3.5), encoded by HAOEBK_02899.
- H+ + Nicotinamide adenine dinucleotide phosphate - reduced + Pyridoxal -> Nicotinamide adenine dinucleotide phosphate + Pyridoxine in the cytosol. Pyridoxine:NADP+ 4-oxidoreductase (EC 1.1.1.65), encoded by HAOEBK_01183 or HAOEBK_02108.

Pyridoxine Metabolism
- 2 Hydrogen peroxide + Pyridoxamine -> 2 H2O + Ammonium + 0.5 O2 + Pyridoxal in the cytosol. Pyridoxal oxidase (EC 1.4.3.5), encoded by HAOEBK_02899.

Raffinose Metabolism
- H2O + Raffinose -> D-Fructose + Melibiose in the cytosol. Raffinose hydrolyzing enzyme (EC 3.2.1.26), encoded by HAOEBK_00319.

Thiamine metabolism
- H2O + Thiamin monophosphate -> Phosphate + Thiamin in the cytosol. Thiamin phosphatase (EC 3.1.3.2), no gene assigned.
- L-Cysteine + 1-deoxy-D-xylulose + Oxidized ferredoxin + L-Tyrosine -> 4-Hydroxy-benzyl alcohol + 4-Methyl-5-(2-hydroxyethyl)-thiazole + CO2 + Reduced ferredoxin + H2O + 2 H+ + Ammonium + Pyruvate in the cytosol. Thiazole synthesis from xylulose, encoded by HAOEBK_05303.

Aminosugar metabolism
- H2O + UDP-N-acetyl-D-glucosamine <-> N-Acetyl-D-mannosamine + H+ + UDP in the cytosol. UDP-N-acetyl-D-glucosamine 2-epimerase (Hydrolysis) (EC 3.2.1.183, 5.1.3.14, 5.1.3.7), encoded by HAOEBK_01237 or HAOEBK_02429.

Cell Wall/Membrane/Envelope Metabolism
- N-Acetyl-D-glucosamine 1-phosphate + UTP + H+ -> Diphosphate + UDP-N-acetyl-D-glucosamine in the cytosol. UDP-N-acetylglucosamine diphosphorylase, encoded by HAOEBK_03917.

Amino sugar and nucleotide sugar metabolism
- H+ + Nicotinamide adenine dinucleotide - reduced + UDP-N-acetyl-3-O-(1-carboxyvinyl)-D-glucosamine -> Nicotinamide adenine dinucleotide + UDP-N-acetylmuramate in the cytosol. UAGHD, encoded by HAOEBK_04468.

UREA CYCLE
- H2O + 2 H+ + Urea -> CO2 + 2 Ammonium in the cytosol. Urease (EC 3.5.1.5), encoded by HAOEBK_04949 or (HAOEBK_04943 and HAOEBK_04947) or (HAOEBK_04943 and HAOEBK_04949) or (HAOEBK_00178 and HAOEBK_04768 and HAOEBK_04940 and HAOEBK_04943 and HAOEBK_04947 and HAOEBK_04949 and HAOEBK_04950).

Nucleotides and nucleic acids
- 2 H2O + O2 + Urate -> Allantoin + CO2 + Hydrogen peroxide in the cytosol. Uricase (EC 1.7.3.3), encoded by HAOEBK_01564 and HAOEBK_06047.